A KEGG organism pathway
Organism: Mycobacterium leprae Br4923 (Prokaryotes > Bacteria > Actinomycetota > Mycobacterium)
Genes are placed on KEGG's reference pathway by orthology. The organism may not use every step.
Only part of this genome's gene assignments is listed here.

[Reactions]
* 1-Hydroxymethylnaphthalene => 1-Naphthaldehyde. 1-Hydroxymethylnaphthalene + NAD+ <=> 1-Naphthaldehyde + NADH + H+ (R06917, EC 1.1.1.1). Catalysed by alcohol dehydrogenase, propanol-preferring: MLBr02053.
* (2-Naphthyl)methanol => 2-Naphthaldehyde. (2-Naphthyl)methanol + NAD+ <=> 2-Naphthaldehyde + NADH + H+ (R06927, EC 1.1.1.1). Catalysed by alcohol dehydrogenase, propanol-preferring: MLBr02053.

Name of this pathway: Degradation of aromatic compounds - Mycobacterium leprae Br4923
KEGG pathway mlb01220
Class: Pathway map
